KBase model GCF_000242635.2: Valine, leucine and isoleucine degradation
Organism: Solitalea canadensis DSM 3403
21 reactions and 16 genes.
The model file names no subsystems; reactions are grouped by the subsystem or pathway that their identifiers have in BiGG, VMH, KEGG or MetaCyc, so a group may be only a fragment of its pathway.

1. (2S,3S)-3-hydroxy-2-methylbutanoyl-CoA:NAD+ oxidoreductase, EC 1.1.1.178, 1.1.1.35
   NAD + 2-methyl-3-hydroxy-butyryl-CoA <=> NADH + H+ + 2-Methylacetoacetyl-CoA  (cytosol)
   Genes: SOLCA_RS15365

2. acetyl-CoA:propanoyl-CoA 2-C-acetyltransferase, EC 2.3.1.16, 2.3.1.9
   Acetyl-CoA + Propionyl-CoA <=> CoA + 2-Methylacetoacetyl-CoA  (cytosol)
   Genes: SOLCA_RS15355

3. 2-methylpropanoyl-CoA:enzyme N6-(dihydrolipoyl)lysine S-(2-methylpropanoyl)transferase, EC 2.3.1.168
   Dihydrolipoamide + Isobutyryl-CoA <=> CoA + S-(2-Methylpropionyl)-dihydrolipoamide  (cytosol)
   Genes: SOLCA_RS09115

4. rxn07431, EC 1.2.4.4
   Lipoamide + 2-Methyl-1-hydroxypropyl-TPP <=> TPP + S-(2-Methylpropionyl)-dihydrolipoamide  (cytosol)
   Genes: SOLCA_RS15855 and SOLCA_RS12870

5. rxn07434, EC 1.2.4.4
   TPP + H+ + 3MOP => CO2 + 2-Methyl-1-hydroxybutyl-TPP  (cytosol)
   Genes: SOLCA_RS15855 and SOLCA_RS12870

6. rxn07435, EC 1.2.4.4
   Lipoamide + 2-Methyl-1-hydroxybutyl-TPP <=> TPP + S-(2-Methylbutanoyl)-dihydrolipoamide-E  (cytosol)
   Genes: SOLCA_RS15855 and SOLCA_RS12870

7. rxn07433, EC 1.2.4.4
   Lipoamide + 3-Methyl-1-hydroxybutyl-TPP <=> TPP + S-(3-Methylbutanoyl)-dihydrolipoamide-E  (cytosol)
   Genes: SOLCA_RS15855 and SOLCA_RS12870

8. rxn07430, EC 1.2.4.4
   TPP + H+ + 3-Methyl-2-oxobutanoate => CO2 + 2-Methyl-1-hydroxypropyl-TPP  (cytosol)
   Genes: SOLCA_RS15855 and SOLCA_RS12870

9. rxn07432, EC 1.2.4.4
   TPP + H+ + 4MOP => CO2 + 3-Methyl-1-hydroxybutyl-TPP  (cytosol)
   Genes: SOLCA_RS15855 and SOLCA_RS12870

10. 3-methylbutanoyl-CoA:enzyme N6-(dihydrolipoyl)lysine S-(3-methylbutanoyl)transferase, EC 2.3.1.168
   Dihydrolipoamide + Isovaleryl-CoA <=> CoA + S-(3-Methylbutanoyl)-dihydrolipoamide-E  (cytosol)
   Genes: SOLCA_RS09115

11. (S)-2-methylbutanoyl-CoA:enzyme N6-(dihydrolipoyl)lysine S-(2-methylbutanoyl)transferase, EC 2.3.1.168
   Dihydrolipoamide + 2-Methylbutyryl-CoA <=> CoA + S-(2-Methylbutanoyl)-dihydrolipoamide-E  (cytosol)
   Genes: SOLCA_RS09115

12. L-Isoleucine:2-oxoglutarate aminotransferase, EC 2.6.1.42
   2-Oxoglutarate + L-Isoleucine <=> L-Glutamate + 3MOP  (cytosol)
   Genes: SOLCA_RS19960 and SOLCA_RS09195

13. L-Valine:2-oxoglutarate aminotransferase, EC 2.6.1.42, 2.6.1.6
   2-Oxoglutarate + L-Valine <=> L-Glutamate + 3-Methyl-2-oxobutanoate  (cytosol)
   Genes: SOLCA_RS19960 and SOLCA_RS09195

14. L-Leucine:2-oxoglutarate aminotransferase, EC 2.6.1.42, 2.6.1.6, 2.6.1.67
   2-Oxoglutarate + L-Leucine <=> L-Glutamate + 4MOP  (cytosol)
   Genes: SOLCA_RS19960 and SOLCA_RS09195

15. L-leucine:NAD+ oxidoreductase(deaminating), EC 1.4.1.9
   H2O + NAD + L-Leucine <=> NADH + NH3 + H+ + 4MOP  (cytosol)
   Genes: SOLCA_RS11455

16. L-Valine:NAD+ oxidoreductase(deaminating), EC 1.4.1.-, 1.4.1.23, 1.4.1.9
   H2O + NAD + L-Valine <=> NADH + NH3 + H+ + 3-Methyl-2-oxobutanoate  (cytosol)
   Genes: SOLCA_RS11455

17. (S)-3-Hydroxyisobutyryl-CoA hydro-lyase, EC 4.2.1.17
   H2O + Methacrylyl-CoA <=> (S)-3-Hydroxyisobutyryl-CoA  (cytosol)
   Genes: SOLCA_RS10175 and SOLCA_RS20480

18. (2S,3S)-3-Hydroxy-2-methylbutanoyl-CoA hydro-liase, EC 4.2.1.17
   2-methyl-3-hydroxy-butyryl-CoA <=> H2O + Tiglyl-CoA  (cytosol)
   Genes: (SOLCA_RS10175 and SOLCA_RS20480) or SOLCA_RS15365

19. Methylmalonyl-CoA epimerase, EC 5.1.99.1
   L-methylmalonyl-CoA <=> D-methylmalonyl-CoA  (cytosol)
   Genes: SOLCA_RS14995

20. (R)-Methylmalonyl-CoA CoA-carbonylmutase, EC 5.4.99.2
   L-methylmalonyl-CoA <=> Succinyl-CoA  (cytosol)
   Genes: SOLCA_RS22005 and SOLCA_RS15030 and SOLCA_RS15035 and SOLCA_RS19215

21. 3-Methylcrotonoyl-CoA:carbon-dioxide ligase (ADP-forming), EC 6.4.1.4
   ATP + H2CO3 + Dimethylacryloyl-CoA <=> ADP + Phosphate + H+ + 3-Methylglutaconyl-CoA  (cytosol)
   Genes: SOLCA_RS05820